Heme synthesis in Acinetobacter baumannii Naval 81
Subsystem of AGORA2 Acinetobacter baumannii Naval 81, a genome-scale metabolic model of Acinetobacter baumannii Naval 81, version 2.01. It holds 9 reactions and 8 genes.

1. Ferrochelatase, Cytosol
   Fe2+ + Protoporphyrin → 2 H+ + Protoheme  (cytosol)
   Genes: ACINNAV81_RS20130
   MetaNetX MNXR70157

2. Heme O synthase, EC 2.5.1.-
   Farnesyl diphosphate + H2O + Protoheme → Heme O + Diphosphate  (cytosol)
   Genes: ACINNAV81_RS11330
   MetaNetX MNXR83103

3. glutamate-1-semialdehyde aminotransferase, EC 5.4.3.8
   L-Glutamate 1-semialdehyde ⇌ 5-Amino-4-oxopentanoate  (cytosol)
   Genes: ACINNAV81_RS13060
   MetaNetX MNXR2422

4. Porphobilinogen Synthase, EC 4.2.1.24
   2 5-Amino-4-oxopentanoate → 2 H2O + H+ + Porphobilinogen  (cytosol)
   Genes: ACINNAV81_RS22460
   Rhea 24067; KEGG R00036; MetaNetX MNXR103095

5. Hydroxymethylbilane Synthase, EC 2.5.1.61, 4.3.1.8
   H2O + 4 Porphobilinogen → Hydroxymethylbilane + 4 Ammonium  (cytosol)
   Genes: ACINNAV81_RS19575
   Rhea 13188; KEGG R00084; MetaNetX MNXR100658

6. Uroporphyrinogen-Iii Synthase, EC 4.2.1.75
   Hydroxymethylbilane → H2O + Uroporphyrinogen III  (cytosol)
   Genes: ACINNAV81_RS19580
   KEGG R03165; MetaNetX MNXR105139

7. Uroporphyrinogen Decarboxylase (Uroporphyrinogen Iii), EC 4.1.1.37
   4 H+ + Uroporphyrinogen III → 4 CO2 + Coproporphyrinogen III  (cytosol)
   Genes: ACINNAV81_RS12500
   KEGG R03197; MetaNetX MNXR105140

8. Coproporphyrinogen Oxidase (O2 Required), EC 1.3.3.3
   Coproporphyrinogen III + 2 H+ + O2 → 2 CO2 + 2 H2O + Protoporphyrinogen IX  (cytosol)
   Genes: ACINNAV81_RS16450
   Rhea 18260; KEGG R03220; MetaNetX MNXR96880

9. uroporphyrinogen decarboxylase (uroporphyrinogen I), EC 4.1.1.37
   UroporphyrinogenI + 4 H+ → 4 CO2 + Coproporphyrinogen I  (cytosol)
   Genes: ACINNAV81_RS12500
   MetaNetX MNXR5289